BiGGr 511145_185: Cell Envelope Biosynthesis
Organism: Escherichia coli str. K-12 substr. MG1655 (genome 511145.185)
54 reactions and 41 genes.
The model file names no subsystems; reactions are grouped by the subsystem or pathway that their identifiers have in BiGG, VMH, KEGG or MetaCyc, so a group may be only a fragment of its pathway.

reaction | equation | compartment | EC | gene rule | PMID
PGAMT: phosphoglucosamine mutase | alpha-D-glucosamine 1-phosphate(1-) ⇌ alpha-D-glucosamine 6-phosphate(1-) | cytosol | 5.4.2.10 | HJCJAKPC_00370 | -
GLUR: glutamate racemase | D-glutamate(1-) ⇌ L-glutamate(1-) | cytosol | 5.1.1.3 | HJCJAKPC_03989 | -
UDPGALM: UDPgalactopyranose mutase | UDP-alpha-D-galactose(2-) → UDP-alpha-D-galactofuranose(2-) | cytosol | 5.4.99.9 | HJCJAKPC_01507 | -
G1PACT: glucosamine-1-phosphate N-acetyltransferase | acetyl-CoA(4-) + alpha-D-glucosamine 1-phosphate(1-) → N-acetyl-alpha-D-glucosamine 1-phosphate(2-) + coenzyme A(4-) + hydron | cytosol | 2.3.1.157, 2.3.1.4 | HJCJAKPC_04224 | -
UAGDP: UDP-N-acetylglucosamine diphosphorylase | N-acetyl-alpha-D-glucosamine 1-phosphate(2-) + hydron + UTP(4-) → diphosphate(3-) + UDP-N-acetyl-alpha-D-glucosamine(2-) | cytosol | 2.7.7.23 | HJCJAKPC_04224 | -
UAG2E: UDP-N-acetylglucosamine 2-epimerase | UDP-N-acetyl-alpha-D-glucosamine(2-) ⇌ UDP-N-acetyl-alpha-D-mannosamine(2-) | cytosol | 5.1.3.14 | HJCJAKPC_04170 | -
UACMAMO: UDP-N-acetyl-D-mannosamine oxidoreductase | H2O + 2 NAD(1-) + UDP-N-acetyl-alpha-D-mannosamine(2-) → 3 hydron + 2 NADH(2-) + UDP-N-acetyl-alpha-D-mannosaminouronate(3-) | cytosol | 1.1.1.336 | HJCJAKPC_04169 | -
GOFUCR: GDP-4-oxo-L-fucose reductase | GDP-4-dehydro-6-deoxy-alpha-D-mannose(2-) + hydron + NADPH(4-) → GDP-beta-L-fucose(2-) + NADP(3-) | cytosol | 1.1.1.271 | HJCJAKPC_01490 | -
G1PTT: glucose-1-phosphate thymidylyltransferase | dTTP(4-) + D-glucopyranose 1-phosphate(2-) + hydron → dTDP-alpha-D-glucose(2-) + diphosphate(3-) | cytosol | 2.7.7.24 | HJCJAKPC_01504 or HJCJAKPC_04167 | -
TDPGDH: dTDPglucose 4,6-dehydratase | dTDP-alpha-D-glucose(2-) → dTDP-4-dehydro-6-deoxy-alpha-D-glucose(2-) + H2O | cytosol | 4.2.1.46 | HJCJAKPC_04168 or HJCJAKPC_01502 | -
TDPDRE: dTDP-4-dehydrorhamnose 3,5-epimerase | dTDP-4-dehydro-6-deoxy-alpha-D-glucose(2-) → dTDP-4-dehydro-beta-L-rhamnose(2-) | cytosol | 5.1.3.13 | HJCJAKPC_01505 | -
TDPDRR: dTDP-4-dehydrorhamnose reductase | dTDP-4-dehydro-beta-L-rhamnose(2-) + hydron + NADPH(4-) → dTDP-6-deoxy-beta-L-mannose(2-) + NADP(3-) | cytosol | 1.1.1.133 | HJCJAKPC_01503 | -
UAPGR: UDP-N-acetylenolpyruvoylglucosamine reductase | hydron + NADPH(4-) + UDP-N-acetyl-3-O-(1-carboxylatovinyl)-alpha-D-glucosamine(3-) → NADP(3-) + UDP-N-acetyl-alpha-D-muramate(3-) | cytosol | 1.3.1.98 | HJCJAKPC_03984 | -
UAMAS: UDP-N-acetylmuramoyl-L-alanine synthetase | L-alanine + ATP(4-) + UDP-N-acetyl-alpha-D-muramate(3-) → ADP(3-) + hydron + phosphate + UDP-N-acetylmuramoyl-L-alaninate(3-) | cytosol | 6.3.2.8 | HJCJAKPC_03454 | -
ALAALAr: D-alanine-D-alanine ligase (reversible) | 2 D-alanine + ATP(4-) ⇌ ADP(3-) + D-alanyl-D-alanine zwitterion + hydron + phosphate | cytosol | 6.3.2.4 | HJCJAKPC_03158 or HJCJAKPC_03453 | -
UGMDDS: UDP-N-acetylmuramoyl-L-alanyl-D-glutamyl-meso-2,6-diaminopimeloyl-D-alanyl-D-alanine synthetase | D-alanyl-D-alanine zwitterion + ATP(4-) + UDP-N-acetyl-alpha-D-muramoyl-L-alanyl-D-gamma-glutamyl-meso-2,6-diaminoheptanedioate(4-) → ADP(3-) + hydron + phosphate + UDP-N-acetylmuramoyl-L-alanyl-gamma-D-glutamyl-meso-2,6-diaminopimeloyl-D-alanyl-D-alaninate(4-) | cytosol | 6.3.2.10 | HJCJAKPC_03459 | -
GALUi: UTP-glucose-1-phosphate uridylyltransferase (irreversible) | D-glucopyranose 1-phosphate(2-) + hydron + UTP(4-) → diphosphate(3-) + UDP-alpha-D-glucose(2-) | cytosol | 2.7.7.64, 2.7.7.9 | HJCJAKPC_01501 | -
UDPGD: UDPglucose 6-dehydrogenase | H2O + 2 NAD(1-) + UDP-alpha-D-glucose(2-) → 3 hydron + 2 NADH(2-) + UDP-alpha-D-glucuronate(3-) | cytosol | 1.1.1.22 | HJCJAKPC_01516 | -
MAN1PT2: mannose-1-phosphate guanylyltransferase (GDP) | GDP(3-) + hydron + alpha-D-mannose 1-phosphate(2-) → GDP-alpha-D-mannose(2-) + phosphate | cytosol | 2.7.7.22 | HJCJAKPC_01493 | -
GDPMNH: GDP-mannose mannosyl hydrolase | GDP-alpha-D-mannose(2-) + H2O → GDP(3-) + hydron + D-mannopyranose | cytosol | - | HJCJAKPC_01491 | -
GDPMNP: GDP-mannose phyrophosphatase | GDP-alpha-D-mannose(2-) + H2O → guanosine 5'-monophosphate(2-) + 2 hydron + alpha-D-mannose 1-phosphate(2-) | cytosol | 3.6.1.-, 3.6.1.21 | HJCJAKPC_01069 | -
UDPGPT: undecaprenyl-phosphate glucose phosphotransferase | ditrans,polycis-undecaprenyl phosphate(2-) + UDP-alpha-D-glucose(2-) ⇌ alpha-D-glucosyl ditrans,polycis-undecaprenyl diphosphate(2-) + uridine 5'-monophosphate(2-) | cytosol | - | HJCJAKPC_01495 | -
PAPPT3: phospho-N-acetylmuramoyl-pentapeptide-transferase (meso-2,6-diaminopimelate) | ditrans,polycis-undecaprenyl phosphate(2-) + UDP-N-acetylmuramoyl-L-alanyl-gamma-D-glutamyl-meso-2,6-diaminopimeloyl-D-alanyl-D-alaninate(4-) → undecaprenyldiphospho-N-acetylmuramoyl-L-alanyl-D-gamma-glutamyl-meso-2,6-diaminopimeloyl-D-alanyl-D-alanine(4-) + uridine 5'-monophosphate(2-) | cytosol | 2.7.8.13 | HJCJAKPC_03458 | -
UAGPT3: UDP-N-acetylglucosamine-N-acetylmuramyl-(pentapeptide)pyrophosphoryl-undecaprenol N-acetylglucosamine transferase | UDP-N-acetyl-alpha-D-glucosamine(2-) + undecaprenyldiphospho-N-acetylmuramoyl-L-alanyl-D-gamma-glutamyl-meso-2,6-diaminopimeloyl-D-alanyl-D-alanine(4-) → hydron + undecaprenyldiphospho-N-acetyl-(N-acetylglucosaminyl)muramoyl-L-alanyl-D-gamma-glutamyl-meso-2,6-diaminopimeloyl-D-alanyl-D-alanine(4-) + UDP(3-) | cytosol | 2.4.1.227 | HJCJAKPC_03455 | -
UAMAGS: UDP-N-acetylmuramoyl-L-alanyl-D-glutamate synthetase | ATP(4-) + D-glutamate(1-) + UDP-N-acetylmuramoyl-L-alaninate(3-) → ADP(3-) + hydron + phosphate + UDP-N-acetyl-alpha-D-muramoyl-L-alanyl-D-glutamate(4-) | cytosol | 6.3.2.9 | HJCJAKPC_03457 | -
UAAGDS: UDP-N-acetylmuramoyl-L-alanyl-D-glutamyl-meso-2,6-diaminopimelate synthetase | meso-2,6-diaminopimelic acid dizwitterion + ATP(4-) + UDP-N-acetyl-alpha-D-muramoyl-L-alanyl-D-glutamate(4-) → ADP(3-) + hydron + phosphate + UDP-N-acetyl-alpha-D-muramoyl-L-alanyl-D-gamma-glutamyl-meso-2,6-diaminoheptanedioate(4-) | cytosol | 6.3.2.13 | HJCJAKPC_03460 | -
ACMAMUT: UDP-N-acetyl-D-mannosaminuronic acid transferase | UDP-N-acetyl-alpha-D-mannosaminouronate(3-) + N-acetyl-alpha-D-glucosaminyl-1-diphospho-ditrans,polycis-undecaprenol(2-) → hydron + UDP(3-) + beta-D-ManNAcA-(1->4)-alpha-D-GlcNAc-1-diphospho-ditrans,polycis-undecaprenol(3-) | cytosol | 2.4.1.180 | HJCJAKPC_04161 | -
ACGAMT: UDP-N-acetylglucosamine:undecaprenylphosphate N-acetylglucosamine -1-phosphate transferase | UDP-N-acetyl-alpha-D-glucosamine(2-) + ditrans,polycis-undecaprenyl phosphate(2-) → uridine 5'-monophosphate(2-) + N-acetyl-alpha-D-glucosaminyl-1-diphospho-ditrans,polycis-undecaprenol(2-) | cytosol | - | HJCJAKPC_04172 | -
FACOAL160t2pp: fatty-acid-CoA ligase (hexadecanoate transport via vectoral Co-A coupling) | ATP(4-) [cytosol] + coenzyme A(4-) [cytosol] + hydron [periplasm] + hexadecanoate [periplasm] → adenosine 5'-monophosphate(2-) [cytosol] + hydron [cytosol] + palmitoyl-CoA(4-) [cytosol] + diphosphate(3-) [cytosol] | several | - | HJCJAKPC_01836 or HJCJAKPC_01730 | -
FACOAE160: fatty-acid-CoA thioesterase (hexadecanoate) | H2O + palmitoyl-CoA(4-) → coenzyme A(4-) + hydron + hexadecanoate | cytosol | 3.1.2.2, 3.1.2.22 | HJCJAKPC_03088 | -
FACOAL180t2pp: fatty-acid-CoA ligase (octadecanoate transport via vectoral Co-A coupling) | ATP(4-) [cytosol] + coenzyme A(4-) [cytosol] + hydron [periplasm] + octadecanoate [periplasm] → adenosine 5'-monophosphate(2-) [cytosol] + hydron [cytosol] + diphosphate(3-) [cytosol] + stearoyl-CoA(4-) [cytosol] | several | - | HJCJAKPC_01836 or HJCJAKPC_01730 | -
FACOAE180: fatty-acid-CoA thioesterase (octadecanoate) | H2O + stearoyl-CoA(4-) → coenzyme A(4-) + hydron + octadecanoate | cytosol | 3.1.2.2 | HJCJAKPC_03088 | -
FACOAL80t2pp: fatty-acid-CoA ligase (octanoate transport via vectoral Co-A coupling) | ATP(4-) [cytosol] + coenzyme A(4-) [cytosol] + hydron [periplasm] + octanoate [periplasm] → adenosine 5'-monophosphate(2-) [cytosol] + hydron [cytosol] + octanoyl-CoA(4-) [cytosol] + diphosphate(3-) [cytosol] | several | - | HJCJAKPC_01730 or HJCJAKPC_01836 | -
FACOAE80: fatty-acid-CoA thioesterase (octanoate) | H2O + octanoyl-CoA(4-) → coenzyme A(4-) + hydron + octanoate | cytosol | - | HJCJAKPC_03088 | -
FACOAL60t2pp: fatty-acid-CoA ligase (hexanoate transport via vectoral Co-A coupling) | ATP(4-) [cytosol] + coenzyme A(4-) [cytosol] + hydron [periplasm] + hexanoate [periplasm] → adenosine 5'-monophosphate(2-) [cytosol] + hydron [cytosol] + hexanoyl-CoA(4-) [cytosol] + diphosphate(3-) [cytosol] | several | - | HJCJAKPC_01730 or HJCJAKPC_01836 | -
FACOAE60: fatty-acid-CoA thioesterase (hexanoate) | H2O + hexanoyl-CoA(4-) → coenzyme A(4-) + hydron + hexanoate | cytosol | - | HJCJAKPC_03088 | -
FACOAL100t2pp: fatty-acid-CoA ligase (decanoate transport via vectoral Co-A coupling) | ATP(4-) [cytosol] + coenzyme A(4-) [cytosol] + decanoate [periplasm] + hydron [periplasm] → adenosine 5'-monophosphate(2-) [cytosol] + decanoyl-CoA(4-) [cytosol] + hydron [cytosol] + diphosphate(3-) [cytosol] | several | - | HJCJAKPC_01730 or HJCJAKPC_01836 | -
FACOAE100: fatty-acid-CoA thioesterase (decanoate) | decanoyl-CoA(4-) + H2O → coenzyme A(4-) + decanoate + hydron | cytosol | 3.1.2.2 | HJCJAKPC_03088 | -
FACOAL120t2pp: fatty-acid-CoA ligase (dodecanoate transport via vectoral Co-A coupling) | ATP(4-) [cytosol] + coenzyme A(4-) [cytosol] + dodecanoate [periplasm] + hydron [periplasm] → adenosine 5'-monophosphate(2-) [cytosol] + lauroyl-CoA(4-) [cytosol] + hydron [cytosol] + diphosphate(3-) [cytosol] | several | - | HJCJAKPC_01836 or HJCJAKPC_01730 | -
FACOAE120: fatty-acid-CoA thioesterase (dodecanoate) | lauroyl-CoA(4-) + H2O → coenzyme A(4-) + dodecanoate + hydron | cytosol | 3.1.2.2 | HJCJAKPC_03088 | -
FACOAL140t2pp: fatty-acid-CoA ligase (tetradecanoate transport via vectoral Co-A coupling) | ATP(4-) [cytosol] + coenzyme A(4-) [cytosol] + hydron [periplasm] + tetradecanoate [periplasm] → adenosine 5'-monophosphate(2-) [cytosol] + hydron [cytosol] + diphosphate(3-) [cytosol] + myristoyl-CoA(4-) [cytosol] | several | - | HJCJAKPC_01836 or HJCJAKPC_01730 | -
FACOAE140: fatty-acid-CoA thioesterase (tetradecanoate) | H2O + myristoyl-CoA(4-) → coenzyme A(4-) + hydron + tetradecanoate | cytosol | 3.1.2.2 | HJCJAKPC_03088 | -
FACOAL181t2pp: fatty-acid-CoA ligase (octadecenoate transport via vectoral Co-A coupling) | ATP(4-) [cytosol] + coenzyme A(4-) [cytosol] + hydron [periplasm] + oleate [periplasm] → adenosine 5'-monophosphate(2-) [cytosol] + hydron [cytosol] + oleoyl-CoA(4-) [cytosol] + diphosphate(3-) [cytosol] | several | - | HJCJAKPC_01730 or HJCJAKPC_01836 | -
FACOAE181: fatty-acid-CoA thioesterase (octadecenoate) | H2O + oleoyl-CoA(4-) → coenzyme A(4-) + hydron + oleate | cytosol | - | HJCJAKPC_03088 | -
FACOAL141t2pp: fatty-acid-CoA ligase (tetradecenoate transport via vectoral Co-A coupling) | ATP(4-) [cytosol] + coenzyme A(4-) [cytosol] + hydron [periplasm] + myristoleate [periplasm] → adenosine 5'-monophosphate(2-) [cytosol] + hydron [cytosol] + diphosphate(3-) [cytosol] + (9Z)-myristoleoyl-CoA(4-) [cytosol] | several | - | HJCJAKPC_01836 or HJCJAKPC_01730 | -
FACOAE141: fatty-acid-CoA thioesterase (tetradecenoate) | H2O + (9Z)-myristoleoyl-CoA(4-) → coenzyme A(4-) + hydron + myristoleate | cytosol | - | HJCJAKPC_03088 | -
FACOAL161t2pp: fatty-acid-CoA ligase (hexadecenoate transport via vectoral Co-A coupling) | ATP(4-) [cytosol] + coenzyme A(4-) [cytosol] + hydron [periplasm] + palmitoleate [periplasm] → adenosine 5'-monophosphate(2-) [cytosol] + hydron [cytosol] + palmitoleoyl-CoA(4-) [cytosol] + diphosphate(3-) [cytosol] | several | - | HJCJAKPC_01730 or HJCJAKPC_01836 | -
FACOAE161: fatty-acid-CoA thioesterase (hexadecenoate) | H2O + palmitoleoyl-CoA(4-) → coenzyme A(4-) + hydron + palmitoleate | cytosol | - | HJCJAKPC_03088 | -
GF6PTA: glutamine-fructose-6-phosphate transaminase | beta-D-fructofuranose 6-phosphate(2-) + L-glutamine → alpha-D-glucosamine 6-phosphate(1-) + L-glutamate(1-) | cytosol | 2.6.1.16 | HJCJAKPC_04225 | -
ETHAAL: Ethanolamine ammonia-lyase | ethanolaminium(1+) → acetaldehyde + ammonium | cytosol | 4.3.1.7 | HJCJAKPC_01095 and HJCJAKPC_01096 | -
MI1PP: myo-inositol 1-phosphatase | H2O + 1D-myo-inositol 1-phosphate(2-) → myo-inositol + phosphate | cytosol | 3.1.3.25 | HJCJAKPC_00999 | -
UDCPDP: undecaprenyl-diphosphatase | H2O + ditrans,polycis-undecaprenyl diphosphate(3-) → hydron + phosphate + ditrans,polycis-undecaprenyl phosphate(2-) | cytosol | - | HJCJAKPC_02699 or HJCJAKPC_02263 or HJCJAKPC_00484 | -
UDCPDPpp: undecaprenyl-diphosphatase (periplasm) | H2O + ditrans,polycis-undecaprenyl diphosphate(3-) → hydron + phosphate + ditrans,polycis-undecaprenyl phosphate(2-) | periplasm | - | HJCJAKPC_02263 or HJCJAKPC_00484 or HJCJAKPC_02699 | -
KDUI: 5-keto-4-deoxyuronate isomerase | 5-dehydro-4-deoxy-D-glucuronate → 3-deoxy-D-glycero-hexo-2,5-diulosonate | cytosol | - | HJCJAKPC_00691 | -

Genes: HJCJAKPC_00370, HJCJAKPC_04224, HJCJAKPC_03989, HJCJAKPC_04170, HJCJAKPC_01490, HJCJAKPC_01504, HJCJAKPC_04167, HJCJAKPC_04168, HJCJAKPC_01502, HJCJAKPC_01507, HJCJAKPC_01505, HJCJAKPC_01503, HJCJAKPC_03984, HJCJAKPC_03458, HJCJAKPC_03455, HJCJAKPC_01501, HJCJAKPC_03460, HJCJAKPC_03454, HJCJAKPC_03457, HJCJAKPC_03459, HJCJAKPC_04225, HJCJAKPC_01095, HJCJAKPC_01096, HJCJAKPC_01493, HJCJAKPC_00999, HJCJAKPC_01516, HJCJAKPC_04169, HJCJAKPC_04161, HJCJAKPC_04172, HJCJAKPC_01836, HJCJAKPC_01730, HJCJAKPC_02699, HJCJAKPC_02263, HJCJAKPC_00484, HJCJAKPC_03088, HJCJAKPC_01491, HJCJAKPC_03158, HJCJAKPC_03453, HJCJAKPC_00691, HJCJAKPC_01069, HJCJAKPC_01495